Alanine, aspartate and glutamate metabolism in Treponema pallidum subsp. pertenue (strain CDC2)
Subsystem of Path2Models BMID000000141171, a genome-scale metabolic model of Treponema pallidum subsp. pertenue (strain CDC2). It holds 8 reactions and 3 genes.
The model assigns no subsystems; reactions are grouped by the KEGG pathway of their KEGG reaction, so a group may be only a fragment of its pathway. Arrows are two-way because the pipeline did not curate directions.

reaction | equation | compartment | EC | gene rule | PMID
MNXR37162_i: L-glutamine:D-fructose-6-phosphate isomerase (deaminating) | L-glutamine zwitterion + beta-D-fructofuranose 6-phosphate(2-) <=> 2-ammonio-2-deoxy-D-glucopyranose 6-phosphate(1-) + L-glutamate | intracellular | 2.6.1.16 | TPECDC2_0861 | -
MNXR31609_i: L-Glutamate:NADP+ oxidoreductase (transaminating) | H(+) + 2-oxoglutarate + L-glutamine zwitterion + NADPH <=> NADP(+) + 2 L-glutamate | intracellular | 1.4.1.13 | TPECDC2_0735 | -
MNXR31608_i: L-glutamate:NAD+ oxidoreductase (transaminating) | H(+) + NADH(2-) + 2-oxoglutarate + L-glutamine zwitterion <=> NAD(+) + 2 L-glutamate | intracellular | 1.4.1.14 | TPECDC2_0735 | -
MNXR33036_i: L-aspartate:L-glutamine amido-ligase (AMP-forming) | H2O + ATP + L-glutamine zwitterion + L-aspartate(1-) <=> H(+) + diphosphate(3-) + AMP + L-asparagine zwitterion + L-glutamate | intracellular | 6.3.5.4 | TPECDC2_0556 or TPECDC2_0735 | -
MNXR844_i: L-aspartate:ammonia ligase (AMP-forming) | H(+) + diphosphate(3-) + AMP + L-asparagine zwitterion <=> NH4(+) + ATP + L-aspartate(1-) | intracellular | 6.3.1.1, 6.3.5.4 | TPECDC2_0556 | -
MNXR842_i: L-Asparagine amidohydrolase | NH4(+) + L-aspartate(1-) <=> L-asparagine zwitterion + H2O | intracellular | 3.5.1.1, 3.5.1.38, 3.5.5.4 | TPECDC2_0556 | -
MNXR32818_i: L-glutamate:NAD+ oxidoreductase (deaminating) | H2O + NAD(+) + L-glutamate <=> H(+) + NADH(2-) + NH4(+) + 2-oxoglutarate | intracellular | 1.4.1.2, 1.4.1.3, 1.4.1.4 | TPECDC2_0735 | -
MNXR33333_i: L-Glutamate:NADP+ oxidoreductase (deaminating) | H2O + NADP(+) + L-glutamate <=> H(+) + NH4(+) + 2-oxoglutarate + NADPH | intracellular | 1.4.1.13, 1.4.1.2, 1.4.1.3, 1.4.1.4 | TPECDC2_0735 | -

Genes: TPECDC2_0556, TPECDC2_0735, TPECDC2_0861